Gut microbiome atlas model msp_0324: Inositol phosphate metabolism
Organism: Alistipes sp. cv1 (metagenomic species pangenome msp_0324)
4 reactions.
The model file names no subsystems; reactions are grouped by the subsystem or pathway that their identifiers have in BiGG, VMH, KEGG or MetaCyc, so a group may be only a fragment of its pathway.

1. myo-Inositol 1-phosphate phosphahydrolase, EC 3.1.3.25
   H2O + Inositol 1-phosphate -> Phosphate + H+ + L-Inositol  (cytosol)

2. myo-Inositol 4-phosphate phosphahydrolase, EC 3.1.3.25
   H2O + Inositol 4-phosphate -> Phosphate + H+ + L-Inositol  (cytosol)

3. 2,4,6/3,5-Pentahydroxycyclohexanone hydro-lyase, EC 4.2.1.44
   2-Inosose -> H2O + DKDI  (cytosol)

4. ATP:1-Phosphatidyl-1D-myo-inositol 4-phosphotransferase, EC 2.7.1.67
   ATP + 1-Phosphatidyl-myo-inositol -> ADP + Phosphatidylinositol 4-phosphate  (cytosol)